One subsystem of SRR9274694.asm1 (Gibbons-Lab/2021_microbiome_course_data), a genome-scale metabolic model of an organism or community that the file does not name: 3 reactions and 2 genes.
The model file names no subsystems; reactions are grouped by the subsystem or pathway that their identifiers have in BiGG, VMH, KEGG or MetaCyc, so a group may be only a fragment of its pathway.

1. Amidase, EC 3.5.1.4
   Acetamide + H2O → Acetate + Ammonium  (cytosol)
   Genes: k141_1574_18

2. Choline dehydrogenase, EC 1.1.1.1
   Choline + NAD+ → Betaine aldehyde + H+ + NADH  (cytosol)
   Genes: k141_2793_14

3. NH4OH dissociation
   H+ + Ammonium hydroxide ⇌ H2O + Ammonium  (cytosol)

Genes: k141_1574_18, k141_2793_14

Subsystem: Other Amino Acid Metabolism